Lactobacillus equi DSM 15833 = JCM 10991 (Tjmoutinho/Lactobacillus): Transport
Organism: Ligilactobacillus equi DSM 15833 = JCM 10991
87 reactions and 57 genes.
The model file names no subsystems; reactions are grouped by the subsystem or pathway that their identifiers have in BiGG, VMH, KEGG or MetaCyc, so a group may be only a fragment of its pathway.

1. L-methionine R-oxide transport via ABC system
   H2O [cytosol] + ATP [cytosol] + L-methionine R-oxide [extracellular] => ADP [cytosol] + Phosphate [cytosol] + H+ [cytosol] + L-methionine R-oxide [cytosol]
   Genes: 1423740_._3_._peg_._1554 and 1423740_._3_._peg_._1555

2. Lead (Pb+2) ABC transporter
   H2O [cytosol] + ATP [cytosol] + Pb [cytosol] => ADP [cytosol] + Phosphate [cytosol] + H+ [cytosol] + Pb [extracellular]
   Genes: 1423740_._3_._peg_._1533 or 1423740_._3_._peg_._503

3. glycine transport in/out via proton symport, EC 2.A.3.1.-
   Glycine [extracellular] + H+ [extracellular] <=> Glycine [cytosol] + H+ [cytosol]
   Genes: 1423740_._3_._peg_._1847 or 1423740_._3_._peg_._569

4. oligopeptide-transporting ATPase, EC 3.6.3.23, 3.A.1.5.-
   H2O [cytosol] + ATP [cytosol] + L-alanylglycine [extracellular] => ADP [cytosol] + Phosphate [cytosol] + H+ [cytosol] + L-alanylglycine [cytosol]
   Genes: 1423740_._3_._peg_._1135 or 1423740_._3_._peg_._1133 or 1423740_._3_._peg_._1134 or (1423740_._3_._peg_._1122 or 1423740_._3_._peg_._1131 or 1423740_._3_._peg_._144 or 1423740_._3_._peg_._1833 or 1423740_._3_._peg_._2088 or 1423740_._3_._peg_._2307 or 1423740_._3_._peg_._2312 or 1423740_._3_._peg_._335 or 1423740_._3_._peg_._854)

5. Dipeptide transport via ABC system (ala-thr), EC 3.A.1.5.-
   H2O [cytosol] + ATP [cytosol] + ala-L-Thr-L [extracellular] => ADP [cytosol] + Phosphate [cytosol] + H+ [cytosol] + ala-L-Thr-L [cytosol]
   Genes: 1423740_._3_._peg_._1135 or 1423740_._3_._peg_._1133 or 1423740_._3_._peg_._1134 or (1423740_._3_._peg_._1122 or 1423740_._3_._peg_._1131 or 1423740_._3_._peg_._144 or 1423740_._3_._peg_._1833 or 1423740_._3_._peg_._2088 or 1423740_._3_._peg_._2307 or 1423740_._3_._peg_._2312 or 1423740_._3_._peg_._335 or 1423740_._3_._peg_._854)

6. Dipeptide transport via ABC system (ala-glu), EC 3.A.1.5.-
   H2O [cytosol] + ATP [cytosol] + ala-L-glu-L [extracellular] => ADP [cytosol] + Phosphate [cytosol] + H+ [cytosol] + ala-L-glu-L [cytosol]
   Genes: 1423740_._3_._peg_._1135 or 1423740_._3_._peg_._1133 or 1423740_._3_._peg_._1134 or (1423740_._3_._peg_._1122 or 1423740_._3_._peg_._1131 or 1423740_._3_._peg_._144 or 1423740_._3_._peg_._1833 or 1423740_._3_._peg_._2088 or 1423740_._3_._peg_._2307 or 1423740_._3_._peg_._2312 or 1423740_._3_._peg_._335 or 1423740_._3_._peg_._854)

7. salicin transport via PEP:Pyr PTS
   Phosphoenolpyruvate [cytosol] + Salicin [extracellular] <=> Pyruvate [cytosol] + Salicin-6P [cytosol]
   Genes: 1423740_._3_._peg_._113

8. D-glucosamine transport via PEP:Pyr PTS
   Phosphoenolpyruvate [cytosol] + GLUM [extracellular] <=> Pyruvate [cytosol] + D-Glucosamine phosphate [cytosol]
   Genes: 1423740_._3_._peg_._113

9. D-fructose transport via PEP:Pyr PTS
   Phosphoenolpyruvate [cytosol] + D-Fructose [extracellular] <=> Pyruvate [cytosol] + D-fructose-1-phosphate [cytosol]
   Genes: (1423740_._3_._peg_._1089 or 1423740_._3_._peg_._2125) and 1423740_._3_._peg_._1089 and 1423740_._3_._peg_._1089 and 1423740_._3_._peg_._113

10. mannitol transport via PEP:Pyr PTS
   Phosphoenolpyruvate [cytosol] + D-Mannitol [extracellular] <=> Pyruvate [cytosol] + D-mannitol-1-phosphate [cytosol]
   Genes: 1423740_._3_._peg_._113 and 1423740_._3_._peg_._60 and 1423740_._3_._peg_._60 and 1423740_._3_._peg_._61

11. maltose transport via PEP:Pyr PTS
   Phosphoenolpyruvate [cytosol] + Maltose [extracellular] <=> Pyruvate [cytosol] + maltose-6-phosphate [cytosol]
   Genes: 1423740_._3_._peg_._113

12. sucrose transport via PEP:Pyr PTS
   Phosphoenolpyruvate [cytosol] + Sucrose [extracellular] <=> Pyruvate [cytosol] + 6-Phosphosucrose [cytosol]
   Genes: 1423740_._3_._peg_._113 and 1423740_._3_._peg_._897 and 1423740_._3_._peg_._897

13. Galactitol transport via PEP:Pyr PTS
   Phosphoenolpyruvate [cytosol] + Dulcose [extracellular] <=> Pyruvate [cytosol] + Galactitol 1-phosphate [cytosol]
   Genes: 1423740_._3_._peg_._113 and 1423740_._3_._peg_._139

14. N-Acetyl-D-glucosamine transport via PEP:Pyr PTS
   Phosphoenolpyruvate [cytosol] + N-Acetyl-D-glucosamine [extracellular] <=> Pyruvate [cytosol] + N-Acetyl-D-glucosamine 6-phosphate [cytosol]
   Genes: 1423740_._3_._peg_._113

15. arbutin transport via PEP:Pyr PTS
   Phosphoenolpyruvate [cytosol] + Ursin [extracellular] <=> Pyruvate [cytosol] + Arbutin-6P [cytosol]
   Genes: 1423740_._3_._peg_._113

16. D-sorbitol transport via PEP:Pyr PTS
   Phosphoenolpyruvate [cytosol] + Sorbitol [extracellular] <=> Pyruvate [cytosol] + Sorbitol 6-phosphate [cytosol]
   Genes: 1423740_._3_._peg_._113 and 1423740_._3_._peg_._2115 and 1423740_._3_._peg_._2117

17. D-mannose transport via PEP:Pyr PTS
   Phosphoenolpyruvate [cytosol] + D-Mannose [extracellular] <=> Pyruvate [cytosol] + D-mannose-6-phosphate [cytosol]
   Genes: (1423740_._3_._peg_._1064 or 1423740_._3_._peg_._78) or ((1423740_._3_._peg_._1065 or 1423740_._3_._peg_._79) and (1423740_._3_._peg_._80 or 1423740_._3_._peg_._81) and (1423740_._3_._peg_._80 or 1423740_._3_._peg_._81) and 1423740_._3_._peg_._113)

18. D-glucose transport via PEP:Pyr PTS
   D-Glucose [extracellular] + Phosphoenolpyruvate [cytosol] <=> Pyruvate [cytosol] + D-glucose-6-phosphate [cytosol]
   Genes: 1423740_._3_._peg_._113

19. trehalose transport via PEP:Pyr PTS
   Phosphoenolpyruvate [cytosol] + TRHL [extracellular] <=> Pyruvate [cytosol] + Trehalose 6-phosphate [cytosol]
   Genes: 1423740_._3_._peg_._113

20. Cadmium-translocating P-type ATPase, EC 3.6.3.3, 3.6.3.46, 3.A.3.-.-
   H2O [cytosol] + ATP [cytosol] + Cd2+ [cytosol] => ADP [cytosol] + Phosphate [cytosol] + H+ [cytosol] + Cd2+ [extracellular]
   Genes: 1423740_._3_._peg_._1533 or 1423740_._3_._peg_._503

21. H2Ot5
   H2O [cytosol] => H2O [extracellular]

22. Na+/glutamate symport
   L-Glutamate [extracellular] + Na+ [extracellular] <=> L-Glutamate [cytosol] + Na+ [cytosol]
   Genes: 1423740_._3_._peg_._1294

23. oligopeptide-transporting ATPase, EC 3.6.3.23, 3.A.1.5.-
   H2O [cytosol] + ATP [cytosol] + Cys-Gly [extracellular] => ADP [cytosol] + Phosphate [cytosol] + H+ [cytosol] + Cys-Gly [cytosol]
   Genes: 1423740_._3_._peg_._1135 or 1423740_._3_._peg_._1133 or 1423740_._3_._peg_._1134 or (1423740_._3_._peg_._1122 or 1423740_._3_._peg_._1131 or 1423740_._3_._peg_._144 or 1423740_._3_._peg_._1833 or 1423740_._3_._peg_._2088 or 1423740_._3_._peg_._2307 or 1423740_._3_._peg_._2312 or 1423740_._3_._peg_._335 or 1423740_._3_._peg_._854)

24. arginine/ornithine antiporter
   L-Arginine [extracellular] + Ornithine [cytosol] <=> L-Arginine [cytosol] + Ornithine [extracellular]
   Genes: 1423740_._3_._peg_._65

25. nickel transport via ABC system, EC 3.6.3.24, 7.2.2.i
   H2O [cytosol] + ATP [cytosol] + Ni2+ [extracellular] => ADP [cytosol] + Phosphate [cytosol] + H+ [cytosol] + Ni2+ [cytosol]
   Genes: 1423740_._3_._peg_._961

26. oligopeptide-transporting ATPase, EC 3.6.3.23, 3.A.1.5.-
   H2O [cytosol] + ATP [cytosol] + Gly-Met [extracellular] => ADP [cytosol] + Phosphate [cytosol] + H+ [cytosol] + Gly-Met [cytosol]
   Genes: 1423740_._3_._peg_._1135 or 1423740_._3_._peg_._1133 or 1423740_._3_._peg_._1134 or (1423740_._3_._peg_._1122 or 1423740_._3_._peg_._1131 or 1423740_._3_._peg_._144 or 1423740_._3_._peg_._1833 or 1423740_._3_._peg_._2088 or 1423740_._3_._peg_._2307 or 1423740_._3_._peg_._2312 or 1423740_._3_._peg_._335 or 1423740_._3_._peg_._854)

27. phosphate-transporting ATPase, EC 3.6.3.27, 3.A.1.7.-, 7.3.2.1
   H2O [cytosol] + ATP [cytosol] + Phosphate [extracellular] <=> ADP [cytosol] + 2 Phosphate [cytosol] + H+ [cytosol]
   Genes: (1423740_._3_._peg_._1440 or 1423740_._3_._peg_._1441) and 1423740_._3_._peg_._1442 and 1423740_._3_._peg_._1443 and 1423740_._3_._peg_._1444

28. nonpolar-amino-acid-transporting ATPase, EC 3.6.3.22
   H2O [cytosol] + ATP [cytosol] + L-Methionine [extracellular] => ADP [cytosol] + Phosphate [cytosol] + L-Methionine [cytosol] + H+ [cytosol]
   Genes: 1423740_._3_._peg_._1554 and 1423740_._3_._peg_._1555

29. zinc transport via ABC system, EC 3.A.1.15.-, 7.2.2.s
   H2O [cytosol] + ATP [cytosol] + Zn2+ [extracellular] => ADP [cytosol] + Phosphate [cytosol] + Zn2+ [cytosol] + H+ [cytosol]
   Genes: 1423740_._3_._peg_._131

30. oligopeptide-transporting ATPase, EC 3.6.3.23, 3.A.1.5.-
   H2O [cytosol] + ATP [cytosol] + ala-L-asp-L [extracellular] => ADP [cytosol] + Phosphate [cytosol] + H+ [cytosol] + ala-L-asp-L [cytosol]
   Genes: 1423740_._3_._peg_._1135 or 1423740_._3_._peg_._1133 or 1423740_._3_._peg_._1134 or (1423740_._3_._peg_._1122 or 1423740_._3_._peg_._1131 or 1423740_._3_._peg_._144 or 1423740_._3_._peg_._1833 or 1423740_._3_._peg_._2088 or 1423740_._3_._peg_._2307 or 1423740_._3_._peg_._2312 or 1423740_._3_._peg_._335 or 1423740_._3_._peg_._854)

31. NADH dehydrogenase (menaquinone-8 & 2 protons), EC 1.6.5.3
   NADH [cytosol] + 3 H+ [cytosol] + Menaquinone 8 [cytosol] => NAD [cytosol] + 2 H+ [extracellular] + Menaquinol 8 [cytosol]
   Genes: 1423740_._3_._peg_._1061

32. NADH dehydrogenase (demethylmenaquinone-8 & 2.8 protons), EC 1.6.5.3
   NADH [cytosol] + 3.8 H+ [cytosol] + 2-Demethylmenaquinone 8 [cytosol] <=> NAD [cytosol] + 2.8 H+ [extracellular] + 2-Demethylmenaquinol 8 [cytosol]
   Genes: 1423740_._3_._peg_._1061

33. Gly-Phe ABC transporters, EC 3.A.1.5.-
   H2O [cytosol] + ATP [cytosol] + Gly-Phe [extracellular] => ADP [cytosol] + Phosphate [cytosol] + H+ [cytosol] + Gly-Phe [cytosol]
   Genes: 1423740_._3_._peg_._1135 or 1423740_._3_._peg_._1133 or 1423740_._3_._peg_._1134 or (1423740_._3_._peg_._1122 or 1423740_._3_._peg_._1131 or 1423740_._3_._peg_._144 or 1423740_._3_._peg_._1833 or 1423740_._3_._peg_._2088 or 1423740_._3_._peg_._2307 or 1423740_._3_._peg_._2312 or 1423740_._3_._peg_._335 or 1423740_._3_._peg_._854)

34. D-serine transport via proton symport, EC 2.A.3.1.-
   H+ [extracellular] + D-Serine [extracellular] <=> H+ [cytosol] + D-Serine [cytosol]
   Genes: 1423740_._3_._peg_._1847 or 1423740_._3_._peg_._569

35. SERt2, EC 2.A.42.-.-
   L-Serine [extracellular] + H+ [extracellular] <=> L-Serine [cytosol] + H+ [cytosol]
   Genes: 1423740_._3_._peg_._1847 or 1423740_._3_._peg_._569

36. D-methionine transport via ABC system, EC 7.4.2.j
   H2O [cytosol] + ATP [cytosol] + D-Methionine [extracellular] => ADP [cytosol] + Phosphate [cytosol] + H+ [cytosol] + D-Methionine [cytosol]
   Genes: 1423740_._3_._peg_._1554 and 1423740_._3_._peg_._1555

37. Gly-Cys ABC transporters, EC 3.A.1.5.-
   H2O [cytosol] + ATP [cytosol] + Gly-Cys [extracellular] => ADP [cytosol] + Phosphate [cytosol] + H+ [cytosol] + Gly-Cys [cytosol]
   Genes: 1423740_._3_._peg_._1135 or 1423740_._3_._peg_._1133 or 1423740_._3_._peg_._1134 or (1423740_._3_._peg_._1122 or 1423740_._3_._peg_._1131 or 1423740_._3_._peg_._144 or 1423740_._3_._peg_._1833 or 1423740_._3_._peg_._2088 or 1423740_._3_._peg_._2307 or 1423740_._3_._peg_._2312 or 1423740_._3_._peg_._335 or 1423740_._3_._peg_._854)

38. Xanthine ion-coupled transport, EC 2.A.40.-.-
   H+ [extracellular] + XAN [extracellular] <=> H+ [cytosol] + XAN [cytosol]
   Genes: 1423740_._3_._peg_._348

39. NADH dehydrogenase (ubiquinone-8 & 3.5 protons), EC 1.6.5.3
   NADH [cytosol] + 4.5 H+ [cytosol] + Ubiquinone-8 [cytosol] <=> NAD [cytosol] + 3.5 H+ [extracellular] + Ubiquinol-8 [cytosol]
   Genes: 1423740_._3_._peg_._1061

40. oligopeptide-transporting ATPase, EC 3.6.3.23, 3.A.1.5.-
   H2O [cytosol] + ATP [cytosol] + Gly-Gln [extracellular] => ADP [cytosol] + Phosphate [cytosol] + H+ [cytosol] + Gly-Gln [cytosol]
   Genes: 1423740_._3_._peg_._1135 or 1423740_._3_._peg_._1133 or 1423740_._3_._peg_._1134 or (1423740_._3_._peg_._1122 or 1423740_._3_._peg_._1131 or 1423740_._3_._peg_._144 or 1423740_._3_._peg_._1833 or 1423740_._3_._peg_._2088 or 1423740_._3_._peg_._2307 or 1423740_._3_._peg_._2312 or 1423740_._3_._peg_._335 or 1423740_._3_._peg_._854)

41. riboflavin transport in via proton symport
   H+ [extracellular] + Riboflavin [extracellular] <=> H+ [cytosol] + Riboflavin [cytosol]
   Genes: 1423740_._3_._peg_._1913

42. D-alanine transport via proton symport, EC 2.A.3.1.-
   H+ [extracellular] + D-Alanine [extracellular] <=> H+ [cytosol] + D-Alanine [cytosol]
   Genes: (1423740_._3_._peg_._1847 or 1423740_._3_._peg_._569) or (1423740_._3_._peg_._1847 or 1423740_._3_._peg_._569)

43. L-lysine reversible transport via proton symport
   L-Lysine [extracellular] + H+ [extracellular] <=> L-Lysine [cytosol] + H+ [cytosol]
   Genes: 1423740_._3_._peg_._1156

44. Gly-Try ABC transporters, EC 3.A.1.5.-
   H2O [cytosol] + ATP [cytosol] + Gly-Tyr [extracellular] => ADP [cytosol] + Phosphate [cytosol] + H+ [cytosol] + Gly-Tyr [cytosol]
   Genes: 1423740_._3_._peg_._1135 or 1423740_._3_._peg_._1133 or 1423740_._3_._peg_._1134 or (1423740_._3_._peg_._1122 or 1423740_._3_._peg_._1131 or 1423740_._3_._peg_._144 or 1423740_._3_._peg_._1833 or 1423740_._3_._peg_._2088 or 1423740_._3_._peg_._2307 or 1423740_._3_._peg_._2312 or 1423740_._3_._peg_._335 or 1423740_._3_._peg_._854)

45. ATP phosphohydrolase (ferric-ion-transporting), EC 3.6.3.30, 7.2.2.e
   H2O [cytosol] + ATP [cytosol] + fe3 [extracellular] => ADP [cytosol] + Phosphate [cytosol] + H+ [cytosol] + fe3 [cytosol]

46. Proton sodium antiport
   H+ [cytosol] + Na+ [extracellular] <=> H+ [extracellular] + Na+ [cytosol]
   Genes: 1423740_._3_._peg_._1124 or 1423740_._3_._peg_._930 or 1423740_._3_._peg_._930

47. manganese transport in via proton symport, EC 2.A.55.-.-
   Mn2+ [extracellular] + H+ [extracellular] => Mn2+ [cytosol] + H+ [cytosol]
   Genes: 1423740_._3_._peg_._596

48. cobalt transport in/out via permease (no H+)
   Co2+ [cytosol] <=> Co2+ [extracellular]
   Genes: 1423740_._3_._peg_._900

49. L-methionine S-oxide transport via ABC system
   H2O [cytosol] + ATP [cytosol] + L-Methionine S-oxide [extracellular] => ADP [cytosol] + Phosphate [cytosol] + H+ [cytosol] + L-Methionine S-oxide [cytosol]
   Genes: 1423740_._3_._peg_._1554 and 1423740_._3_._peg_._1555

50. chlorideion transport out via diffusion
   Cl- [cytosol] <=> Cl- [extracellular]
   Genes: 1423740_._3_._peg_._30

51. Mercury (Hg+2) ABC transporter
   H2O [cytosol] + ATP [cytosol] + Hg2+ [cytosol] => ADP [cytosol] + Phosphate [cytosol] + H+ [cytosol] + Hg2+ [extracellular]
   Genes: 1423740_._3_._peg_._1533 or 1423740_._3_._peg_._503

52. oligopeptide-transporting ATPase, EC 3.6.3.23, 3.A.1.5.-
   H2O [cytosol] + ATP [cytosol] + Ala-Leu [extracellular] => ADP [cytosol] + Phosphate [cytosol] + H+ [cytosol] + Ala-Leu [cytosol]
   Genes: 1423740_._3_._peg_._1135 or 1423740_._3_._peg_._1133 or 1423740_._3_._peg_._1134 or (1423740_._3_._peg_._1122 or 1423740_._3_._peg_._1131 or 1423740_._3_._peg_._144 or 1423740_._3_._peg_._1833 or 1423740_._3_._peg_._2088 or 1423740_._3_._peg_._2307 or 1423740_._3_._peg_._2312 or 1423740_._3_._peg_._335 or 1423740_._3_._peg_._854)

53. oligopeptide-transporting ATPase, EC 3.6.3.23
   H2O [cytosol] + ATP [cytosol] + gly-asp-L [extracellular] => ADP [cytosol] + Phosphate [cytosol] + H+ [cytosol] + gly-asp-L [cytosol]
   Genes: 1423740_._3_._peg_._1135 or 1423740_._3_._peg_._1133 or 1423740_._3_._peg_._1134 or (1423740_._3_._peg_._1122 or 1423740_._3_._peg_._1131 or 1423740_._3_._peg_._144 or 1423740_._3_._peg_._1833 or 1423740_._3_._peg_._2088 or 1423740_._3_._peg_._2307 or 1423740_._3_._peg_._2312 or 1423740_._3_._peg_._335 or 1423740_._3_._peg_._854)

54. Hypoxanthine ion-coupled transport
   H+ [extracellular] + HYXN [extracellular] <=> H+ [cytosol] + HYXN [cytosol]
   Genes: 1423740_._3_._peg_._1309 or 1423740_._3_._peg_._977

55. Dipeptide transport via ABC system (gly-pro-L), EC 3.A.1.5.-
   H2O [cytosol] + ATP [cytosol] + gly-pro-L [extracellular] => ADP [cytosol] + Phosphate [cytosol] + H+ [cytosol] + gly-pro-L [cytosol]
   Genes: 1423740_._3_._peg_._1135 or 1423740_._3_._peg_._1133 or 1423740_._3_._peg_._1134 or (1423740_._3_._peg_._1122 or 1423740_._3_._peg_._1131 or 1423740_._3_._peg_._144 or 1423740_._3_._peg_._1833 or 1423740_._3_._peg_._2088 or 1423740_._3_._peg_._2307 or 1423740_._3_._peg_._2312 or 1423740_._3_._peg_._335 or 1423740_._3_._peg_._854)

56. Gly-Leu ABC transporters, EC 3.A.1.5.-
   H2O [cytosol] + ATP [cytosol] + Gly-Leu [extracellular] => ADP [cytosol] + Phosphate [cytosol] + H+ [cytosol] + Gly-Leu [cytosol]
   Genes: 1423740_._3_._peg_._1135 or 1423740_._3_._peg_._1133 or 1423740_._3_._peg_._1134 or (1423740_._3_._peg_._1122 or 1423740_._3_._peg_._1131 or 1423740_._3_._peg_._144 or 1423740_._3_._peg_._1833 or 1423740_._3_._peg_._2088 or 1423740_._3_._peg_._2307 or 1423740_._3_._peg_._2312 or 1423740_._3_._peg_._335 or 1423740_._3_._peg_._854)

57. Biotin ABC transporter
   H2O [cytosol] + ATP [cytosol] + BIOT [extracellular] => ADP [cytosol] + Phosphate [cytosol] + H+ [cytosol] + BIOT [cytosol]
   Genes: 1423740_._3_._peg_._940

58. O2 transport via diffusion
   O2 [extracellular] <=> O2 [cytosol]

59. Dipeptide transport via ABC system (gly-glu)
   H2O [cytosol] + ATP [cytosol] + gly-glu-L [extracellular] => ADP [cytosol] + Phosphate [cytosol] + H+ [cytosol] + gly-glu-L [cytosol]
   Genes: 1423740_._3_._peg_._1135 or 1423740_._3_._peg_._1133 or 1423740_._3_._peg_._1134 or (1423740_._3_._peg_._1122 or 1423740_._3_._peg_._1131 or 1423740_._3_._peg_._144 or 1423740_._3_._peg_._1833 or 1423740_._3_._peg_._2088 or 1423740_._3_._peg_._2307 or 1423740_._3_._peg_._2312 or 1423740_._3_._peg_._335 or 1423740_._3_._peg_._854)

60. oligopeptide-transporting ATPase, EC 3.6.3.23, 3.A.1.5.-
   H2O [cytosol] + ATP [cytosol] + Ala-Gln [extracellular] => ADP [cytosol] + Phosphate [cytosol] + H+ [cytosol] + Ala-Gln [cytosol]
   Genes: 1423740_._3_._peg_._1135 or 1423740_._3_._peg_._1133 or 1423740_._3_._peg_._1134 or (1423740_._3_._peg_._1122 or 1423740_._3_._peg_._1131 or 1423740_._3_._peg_._144 or 1423740_._3_._peg_._1833 or 1423740_._3_._peg_._2088 or 1423740_._3_._peg_._2307 or 1423740_._3_._peg_._2312 or 1423740_._3_._peg_._335 or 1423740_._3_._peg_._854)

61. Uracil permease, EC 2.A.40.-.-
   H+ [extracellular] + Uracil [extracellular] <=> H+ [cytosol] + Uracil [cytosol]
   Genes: 1423740_._3_._peg_._1395

62. Dipeptide transport via ABC system (met-ala), EC 3.A.1.5.-
   H2O [cytosol] + ATP [cytosol] + met-L-ala-L [extracellular] => ADP [cytosol] + Phosphate [cytosol] + H+ [cytosol] + met-L-ala-L [cytosol]
   Genes: 1423740_._3_._peg_._1135 or 1423740_._3_._peg_._1133 or 1423740_._3_._peg_._1134 or (1423740_._3_._peg_._1122 or 1423740_._3_._peg_._1131 or 1423740_._3_._peg_._144 or 1423740_._3_._peg_._1833 or 1423740_._3_._peg_._2088 or 1423740_._3_._peg_._2307 or 1423740_._3_._peg_._2312 or 1423740_._3_._peg_._335 or 1423740_._3_._peg_._854)

63. Dipeptide transport via ABC system (gly-asn), EC 3.A.1.5.-
   H2O [cytosol] + ATP [cytosol] + gly-asn-L [extracellular] => ADP [cytosol] + Phosphate [cytosol] + H+ [cytosol] + gly-asn-L [cytosol]
   Genes: 1423740_._3_._peg_._1135 or 1423740_._3_._peg_._1133 or 1423740_._3_._peg_._1134 or (1423740_._3_._peg_._1122 or 1423740_._3_._peg_._1131 or 1423740_._3_._peg_._144 or 1423740_._3_._peg_._1833 or 1423740_._3_._peg_._2088 or 1423740_._3_._peg_._2307 or 1423740_._3_._peg_._2312 or 1423740_._3_._peg_._335 or 1423740_._3_._peg_._854)

64. Potassium uptake, EC 1.A.1.-.-
   K+ [extracellular] <=> K+ [cytosol]
   Genes: 1423740_._3_._peg_._1830

65. Lactose transport via proton symport
   H+ [extracellular] + LACT [extracellular] <=> H+ [cytosol] + LACT [cytosol]
   Genes: 1423740_._3_._peg_._2109

66. oligopeptide-transporting ATPase, EC 3.6.3.23, 3.A.1.5.-
   H2O [cytosol] + ATP [cytosol] + Ala-His [extracellular] => ADP [cytosol] + Phosphate [cytosol] + H+ [cytosol] + Ala-His [cytosol]
   Genes: 1423740_._3_._peg_._1135 or 1423740_._3_._peg_._1133 or 1423740_._3_._peg_._1134 or (1423740_._3_._peg_._1122 or 1423740_._3_._peg_._1131 or 1423740_._3_._peg_._144 or 1423740_._3_._peg_._1833 or 1423740_._3_._peg_._2088 or 1423740_._3_._peg_._2307 or 1423740_._3_._peg_._2312 or 1423740_._3_._peg_._335 or 1423740_._3_._peg_._854)

67. CO2 transporter via diffusion
   CO2 [extracellular] <=> CO2 [cytosol]

68. S-Adenosyl-L-homocysteine transporter
   S-Ribosylhomocysteine [cytosol] => S-Ribosylhomocysteine [extracellular]

69. sulfate transport in via proton symport, EC 2.A.53.-.-
   Sulfate [extracellular] + H+ [extracellular] => Sulfate [cytosol] + H+ [cytosol]

70. folate transport via proton simport
   H+ [extracellular] + Folate [extracellular] => H+ [cytosol] + Folate [cytosol]

71. nonpolar-amino-acid-transporting ATPase, EC 3.6.3.22
   H2O [cytosol] + ATP [cytosol] + L-Isoleucine [extracellular] => ADP [cytosol] + Phosphate [cytosol] + H+ [cytosol] + L-Isoleucine [cytosol]

72. NMN permease
   Nicotinamide ribonucleotide [extracellular] => Nicotinamide ribonucleotide [cytosol]

73. Octadecanoate transport via proton symport
   H+ [extracellular] + ocdca [extracellular] => H+ [cytosol] + ocdca [cytosol]

74. ATP-dependent permease AUS1
   Lanosterol [extracellular] => Lanosterol [cytosol]

75. nonpolar-amino-acid-transporting ATPase, EC 3.6.3.22
   H2O [cytosol] + ATP [cytosol] + L-Valine [extracellular] => ADP [cytosol] + Phosphate [cytosol] + H+ [cytosol] + L-Valine [cytosol]

76. Menaquinone transport
   Menaquinone 7 [extracellular] => Menaquinone 7 [cytosol]

77. spermidine transport via ABC system, EC 3.6.3.31
   H2O [cytosol] + ATP [cytosol] + Spermidine [extracellular] => ADP [cytosol] + Phosphate [cytosol] + H+ [cytosol] + Spermidine [cytosol]

78. calcium transport in/out via proton antiporter, EC 2.A.19.-.-
   Ca2+ [extracellular] + H+ [cytosol] => Ca2+ [cytosol] + H+ [extracellular]

79. thiamine transport via ABC system, EC 7.6.2.p
   H2O [cytosol] + ATP [cytosol] + Thiamin [extracellular] => ADP [cytosol] + Phosphate [cytosol] + H+ [cytosol] + Thiamin [cytosol]

80. Pantothenate sodium symporter
   PAN [extracellular] + Na+ [extracellular] => PAN [cytosol] + Na+ [cytosol]

81. 4-Hydroxybenzoate transport via proton symport
   H+ [extracellular] + 4-Hydroxybenzoate [extracellular] => H+ [cytosol] + 4-Hydroxybenzoate [cytosol]

82. Heme transport via ABC system
   H2O [cytosol] + ATP [cytosol] + Heme [extracellular] => ADP [cytosol] + Phosphate [cytosol] + Heme [cytosol] + H+ [cytosol]

83. L-tryptophan transport in via proton symport, EC 2.A.3.1.-
   L-Tryptophan [extracellular] + H+ [extracellular] => L-Tryptophan [cytosol] + H+ [cytosol]

84. Copper transport via ABC system
   H2O [cytosol] + ATP [cytosol] + Cu2+ [extracellular] => ADP [cytosol] + Phosphate [cytosol] + Cu2+ [cytosol] + H+ [cytosol]
   Genes: 1423740_._3_._peg_._1533 or 1423740_._3_._peg_._503

85. Copper-transporting ATPase, EC 3.6.3.-, 3.6.3.4, 3.A.3.-.-
   H2O [cytosol] + ATP [cytosol] + Cu2+ [cytosol] => ADP [cytosol] + Phosphate [cytosol] + Cu2+ [extracellular] + H+ [cytosol]
   Genes: 1423740_._3_._peg_._1533 or 1423740_._3_._peg_._503

86. Mg2+-importing ATPase, EC 3.6.3.2, 7.2.2.m
   H2O [cytosol] + ATP [cytosol] + Mg [extracellular] => ADP [cytosol] + Phosphate [cytosol] + H+ [cytosol] + Mg [cytosol]

87. magnesium transport in/out via permease (no H+), EC 1.A.35.-.-
   Mg [cytosol] <=> Mg [extracellular]
   Genes: 1423740_._3_._peg_._900